One subsystem of Generated by homology with MetaCyc database (JunGeng/Microbiota-D3), a genome-scale metabolic model of Granulicatella elegans ATCC 700633: 3 reactions and 3 genes.

- UDP-2-acetamido-4-amino-2,4,6-trideoxy-alpha-D-galactose + di-trans,octa-cis-undecaprenyl phosphate => 2-acetamido-4-amino-2,4,6-trideoxy-alpha-D-galactosyl-diphospho-ditrans,octacis-undecaprenol + UMP in the system. UDP-acetamido-4-amino-6-deoxygalactopyranose transferase;undecaprenyl-phosphate 2-acetamido-4-amino-2,4,6-trideoxy-alpha-D-galactose phosphotransferase, encoded by WP_156902322.1. PMID 23458065.
- 2-oxoglutarate + UDP-2-acetamido-4-amino-2,4,6-trideoxy-alpha-D-galactose <=> UDP-2-acetamido-2,6-dideoxy-alpha-D-xylo-hex-4-ulose + L-glutamate in the system. UDP-acetamido-4-amino-6-deoxygalactopyranose transaminase;UDP-2-acetamido-2,6-dideoxy-alpha-D-xylo-hex-4-ulose aminotransferase (EC 2.6.1.92), encoded by WP_006702400.1. PMID 23458065.
- UDP-N-acetyl-alpha-D-glucosamine => UDP-2-acetamido-2,6-dideoxy-alpha-D-xylo-hex-4-ulose + H2O in the system. UDP-N-acetylglucosamine 4,6-dehydratase (configuration-retaining);UDP-N-acetylglucosamine C-6 dehydratase (EC 4.2.1.135), encoded by WP_006702401.1. PMID 6286454, 16286454, 21506607.

Genes: WP_156902322.1, WP_006702400.1, WP_006702401.1

Subsystem: 2-acetamido-4-amino-2,4,6-trideoxy-alpha-D-galactosyl-diphospho-ditrans,octacis-undecaprenol biosynthesis